One subsystem of Gut microbiome atlas model msp_0195, a genome-scale metabolic model of Desulfovibrio piger (metagenomic species pangenome msp_0195): 12 reactions.
The model file names no subsystems; reactions are grouped by the subsystem or pathway that their identifiers have in BiGG, VMH, KEGG or MetaCyc, so a group may be only a fragment of its pathway.

- NADPH + H+ + Androstenedione → NADP + Testosterone in the cytosol. Testosterone:NADP+ 17-oxidoreductase (EC 1.1.1.51, 1.1.1.64), no gene assigned.
- H2O + Estrone 3-sulfate → Sulfate + H+ + Estrone in the cytosol. Estrone 3-sulfate sulfohydrolase (EC 3.1.6.1), no gene assigned.
- NADH + H+ + Estrone → NAD + Estradiol in the cytosol. Estradiol-17beta:NAD+ 17-oxidoreductase (EC 1.1.1.51, 1.1.1.62), no gene assigned.
- NADPH + H+ + Estrone → NADP + Estradiol in the cytosol. Estradiol-17beta:NADP+ 17-oxidoreductase (EC 1.1.1.51, 1.1.1.62), no gene assigned.
- NADH + H+ + Urocortisone → NAD + Cortolone in the cytosol. Cortolone:NAD+ oxidoreductase (EC 1.1.1.53), no gene assigned.
- NADH + H+ + Urocortisol → NAD + Cortol in the cytosol. Cortol:NAD+ oxidoreductase (EC 1.1.1.53), no gene assigned.
- NADH + H+ + 5beta-Pregnane-3alpha,21-diol-11,20-dione → NAD + 3alpha,20alpha,21-Trihydroxy-5beta-pregnane-11-one in the cytosol. 3alpha,20alpha,21-Trihydroxy-5beta-pregnane-11-one:NAD+ (EC 1.1.1.53), no gene assigned.
- NADH + H+ + 3alpha-Hydroxy-5beta-pregnane-20-one → NAD + Diol in the cytosol. Pregnanediol:NAD+ oxidoreductase (EC 1.1.1.53), no gene assigned.
- NADH + H+ + 16alpha-Hydroxyestrone → NAD + Estriol in the cytosol. Estriol:NAD+ 17-oxidoreductase (EC 1.1.1.62), no gene assigned.
- NADP + Estriol ⇌ NADPH + H+ + 16alpha-Hydroxyestrone in the cytosol. Estriol:NADP+ 17-oxidoreductase (EC 1.1.1.62), no gene assigned.
- NADH + H+ + 4-Androsten-11beta-ol-3,17-dione → NAD + 11beta-Hydroxytestosterone in the cytosol. 11beta,17beta-dihydroxy-4-androsten-3-one:NAD+ 17-oxidoreductase (EC 1.1.1.62), no gene assigned.
- NADP + 11beta-Hydroxytestosterone ⇌ NADPH + H+ + 4-Androsten-11beta-ol-3,17-dione in the cytosol. 11beta,17beta-dihydroxy-4-androsten-3-one:NADP+ 17-oxidoreductase (EC 1.1.1.62), no gene assigned.

Subsystem: Steroid hormone biosynthesis